One subsystem of 504_or_mb1_mdr_rdr_dp_mb2_lib_bz_fix (JorgeAEP/JorgeEspejel_MasterThesis), a genome-scale metabolic model of an organism or community that the file does not name: 14 reactions and 2 genes.
The model file names no subsystems; reactions are grouped by the subsystem or pathway that their identifiers have in BiGG, VMH, KEGG or MetaCyc, so a group may be only a fragment of its pathway.

reaction | equation | compartment | EC | gene rule | PMID
1 Pyrroline 2 carboxylate cyclation | 5-Amino-2-oxopentanoate <-> 1-Pyrroline-2-carboxylate + H2O + H+ | cytosol | - | none (spontaneous) | -
Aminopeptidase  Ala His | L alaninylhistidine + H2O -> L-Alanine + L-Histidine | cytosol | - | BJFLDI_01337 or BJFLDI_04319 | -
Aminopeptidase  Ala Leu | L alaninylleucine + H2O -> L-Alanine + L-Leucine | cytosol | - | BJFLDI_01337 or BJFLDI_04319 | -
Hydrolysis of Leucylleucine in the small intestine for cellular uptake | H2O + Leucylleucine <-> 2 L-Leucine | cytosol | 3.4.13 | BJFLDI_01337 or BJFLDI_04319 | -
Aminopeptidase  Ala Thr | L alaninylthreonine + H2O -> L-Alanine + L-Threonine | cytosol | - | BJFLDI_01337 or BJFLDI_04319 | -
Aminopeptidase  Ala Trp | L alaninyltryptophan + H2O -> L-Alanine + L-Tryptophan | cytosol | - | BJFLDI_01337 or BJFLDI_04319 | -
Aminopeptidase  Gly Gln | L glycinylglutamine + H2O -> L-Glutamine + Glycine | cytosol | - | BJFLDI_01337 or BJFLDI_04319 | -
Aminopeptidase  Gly Glu | L glycinylglutamate + H2O -> L-Glutamate + Glycine | cytosol | - | BJFLDI_01337 or BJFLDI_04319 | -
Aminopeptidase  Gly Met | L Glycinylmethionine + H2O -> Glycine + L-Methionine | cytosol | - | BJFLDI_01337 or BJFLDI_04319 | -
Aminopeptidase  Gly Ser | L glycinylserine + H2O -> Glycine + L-Serine | cytosol | - | BJFLDI_01337 or BJFLDI_04319 | -
Aminopeptidase  His Gly | H2O + L histidinylglycine -> Glycine + L-Histidine | cytosol | - | BJFLDI_01337 or BJFLDI_04319 | -
Aminopeptidase  His His | H2O + L histidinylhistidine -> 2 L-Histidine | cytosol | - | BJFLDI_01337 or BJFLDI_04319 | -
Hydrolysis of glycylycine for uptake | Glycylglycine + H2O -> 2 Glycine | cytosol | - | BJFLDI_01337 or BJFLDI_04319 | -
Hydrolysis of glycylphenylalanine | Glycylphenylalanine + H2O -> Glycine + L-Phenylalanine | cytosol | 3.4.11.2 | BJFLDI_01337 or BJFLDI_04319 | -

Genes: BJFLDI_01337, BJFLDI_04319

Subsystem: Alternate Carbon and Nitrogen source, Dipeptide Metabolism